One subsystem of EMBL GEMs Allobaculum stercoricanis DSM 13633, a genome-scale metabolic model of Allobaculum stercoricanis DSM 13633: 4 reactions and 2 genes.
The model file names no subsystems; reactions are grouped by the subsystem or pathway that their identifiers have in BiGG, VMH, KEGG or MetaCyc, so a group may be only a fragment of its pathway.

1. Methionine adenosyltransferase, EC 2.5.1.6
   ATP + H2O + L-Methionine → S-Adenosyl-L-methionine + Phosphate + Diphosphate  (cytosol)
   Genes: metK

2. Cytosine 5 methyltransferase, EC 2.1.1.37
   S-Adenosyl-L-methionine + Cytosine ⇌ S-Adenosyl-L-homocysteine + H+ + 5-Methylcytosine  (cytosol)

3. Cystathionine b-lyase, EC 4.4.1.8
   L-Cystathionine + H2O → L-Homocysteine + Ammonium + Pyruvate  (cytosol)
   Genes: ALLST_RS0103615

4. Cystathionine beta synthase, EC 4.2.1.22
   L-Homocysteine + L-Serine → L-Cystathionine + H2O  (cytosol)

Subsystem: Methionine Metabolism